Pathway: Porphyrin metabolism - Lactobacillus helveticus R0052
KEGG pathway lhr00860
Organism: Lactobacillus helveticus R0052 (Prokaryotes > Bacteria > Bacilli > Lactobacillus)
Projected from a reference pathway through KEGG orthologs, so not all of it need apply to this organism.
Class: Metabolism > Metabolism of cofactors and vitamins

## Reactions
  Cob(II)yrinate a,c diamide => Adenosyl cobyrinate a,c diamide. 2 ATP + 2 Cob(II)yrinate a,c diamide + [Reduced NADPH---hemoprotein reductase] <=> 2 Triphosphate + 2 Adenosyl cobyrinate a,c diamide + [Oxidized NADPH---hemoprotein reductase] (R12184, EC 2.5.1.17). Catalysed by cob(I)alamin adenosyltransferase: R0052_00310.
  Sirohydrochlorin => Siroheme. Siroheme + 2 H+ <=> Fe2+ + Sirohydrochlorin (R02864, EC 4.99.1.4). Catalysed by sirohydrochlorin ferrochelatase: R0052_10035.
  Cob(I)yrinate a,c diamide => Adenosyl cobyrinate a,c diamide. Cob(I)yrinate a,c diamide + ATP <=> Adenosyl cobyrinate a,c diamide + Triphosphate (R05220, EC 2.5.1.17). Catalysed by cob(I)alamin adenosyltransferase: R0052_00310.
  Cob(I)alamin => Cobamide coenzyme. ATP + Cob(I)alamin <=> Triphosphate + Cobamide coenzyme (R01492, EC 2.5.1.17). Catalysed by cob(I)alamin adenosyltransferase: R0052_00310.
  Cobinamide => Adenosyl cobinamide. ATP + Cobinamide <=> Triphosphate + Adenosyl cobinamide (R07268, EC 2.5.1.17). Catalysed by cob(I)alamin adenosyltransferase: R0052_00310.
